Valine, leucine and isoleucine degradation in Wohlfahrtiimonas chitiniclastica
Subsystem of 400946.13 (emmamglass/ProbioticsAndWomensHealth), a genome-scale metabolic model of Wohlfahrtiimonas chitiniclastica. It holds 15 reactions and 9 genes.
The model file names no subsystems; reactions are grouped by the subsystem or pathway that their identifiers have in BiGG, VMH, KEGG or MetaCyc, so a group may be only a fragment of its pathway.
The model names genes by KEGG entries, such as ecas:ECBG_02042. These are probably homologs, not this organism's own genes.

reaction | equation | compartment | EC | gene rule | PMID
Valine Transaminase | 2-Oxoglutarate + L-Valine <-> 3-Methyl-2-oxobutanoate + L-Glutamate | cytosol | 2.6.1.42, 2.6.1.6 | ecas:ECBG_02042 | -
Isoleucine Transaminase | L-Isoleucine + 2-Oxoglutarate <-> 3MOP + L-Glutamate | cytosol | 2.6.1.42 | ecas:ECBG_02042 | -
BRANCHED-CHAINAMINOTRANSFERLEU-RXN | L-Leucine + 2-Oxoglutarate <-> 4MOP + L-Glutamate | cytosol | 2.6.1.42, 2.6.1.6, 2.6.1.67 | ecas:ECBG_02042 | -
L-3-Amino-isobutanoate:2-oxoglutarate aminotransferase | L-3-Amino-isobutyrate + 2-Oxoglutarate <-> 3-Oxo-2-methylpropanoate + L-Glutamate | cytosol | 2.6.1.22 | ocn:CUC15_15910 or apak:AP3564_00345 or ofo:BRW83_0694 or pcp:JM49_06290 | -
(S)-Methylmalonate semialdehyde:NAD+ oxidoreductase | H2O + NAD + 3-Oxo-2-methylpropanoate <-> Methylmalonate + NADH + 2 H+ | cytosol | 1.2.1.3 | vit:ADP71_26920 | -
3-methyl-2-oxobutanoate dehydrogenase, 4-Methyl-2-oxopentanoate transforming | TPP + H+ + 4MOP <-> 3-Methyl-1-hydroxybutyl-TPP + CO2 | cytosol | 1.2.4.4 | phm:PSMK_10410 | -
3-methyl-2-oxobutanoate dehydrogenase, 3-Methyl-2-oxopentanoate transforming | TPP + H+ + 3MOP <-> 2-Methyl-1-hydroxybutyl-TPP + CO2 | cytosol | 1.2.4.4 | phm:PSMK_10410 | -
3-methyl-2-oxobutanoate dehydrogenase | TPP + H+ + 3-Methyl-2-oxobutanoate <-> CO2 + 2-Methyl-1-hydroxypropyl-TPP | cytosol | 1.2.4.4 | phm:PSMK_10410 | -
3-methyl-2-oxobutanoate dehydrogenase, 2-Methyl-1-hydroxypropyl-ThPP transforming | 2-Methyl-1-hydroxypropyl-TPP + Lipoamide <-> TPP + S-(2-Methylpropionyl)-dihydrolipoamide | cytosol | 1.2.4.4 | phm:PSMK_10410 | -
(S)-3-Hydroxyisobutyryl-CoA hydro-lyase | Methacrylyl-CoA + H2O <-> (S)-3-Hydroxyisobutyryl-CoA | cytosol | 4.2.1.17 | dex:HWD60_13890 | -
Unsaturated Acyl-Coa Hydratase | 2-methyl-3-hydroxy-butyryl-CoA <-> Tiglyl-CoA + H2O | cytosol | 4.2.1.17 | dex:HWD60_13890 | -
Isovaleryl-Coa Dehydrogenase | Isovaleryl-CoA + FAD <-> FADH2 + Dimethylacryloyl-CoA | cytosol | 1.3.8.4, 1.3.99.10, 1.3.99.3 | asg:FB03_05025 | -
Enoyl-Coa Hydratase, 3-Hydroxyisovaleryl-Coa Forming | Dimethylacryloyl-CoA + H2O <-> 3-Hydroxyisovaleryl-CoA | cytosol | 4.2.1.17 | dex:HWD60_13890 | -
Beta-Methylcrotonyl-Coa Carboxylase | ATP + H2CO3 + Dimethylacryloyl-CoA -> 3-Methylglutaconyl-CoA + ADP + Phosphate + H+ | cytosol | 6.4.1.4 | - | -
(S)-3-Hydroxy-3-Methylglutaryl-Coa Hydro-Lyase (Trans-3-Methylglutaconyl-Coa-Forming) | HMG-CoA <-> 3-Methylglutaconyl-CoA + H2O | cytosol | 4.2.1.18 | - | -

Genes: ecas:ECBG_02042, dex:HWD60_13890, ocn:CUC15_15910, apak:AP3564_00345, ofo:BRW83_0694, pcp:JM49_06290, vit:ADP71_26920, phm:PSMK_10410, asg:FB03_05025